Cardiolipin Biosynthesis CL(18:4(6Z,9Z,12Z,15Z)/18:1(9Z)/18:0/20:4(5Z,8Z,11Z,14Z)) (SMP0219681)

Organism: Homo sapiens
Category: Metabolic

Summary
Cardiolipin (CL) is an important component of the inner mitochondrial membrane where it constitutes about 20% of the total lipid composition. It is essential for the optimal function of numerous enzymes that are involved in mitochondrial energy metabolism (Wikipedia). Cardiolipin biosynthesis occurs mainly in the mitochondria, but there also exists an alternative synthesis route for CDP-diacylglycerol that takes place in the endoplasmic reticulum. This second route may supplement this pathway. All membrane-localized enzymes are coloured dark green in the image. First, dihydroxyacetone phosphate (or glycerone phosphate) from glycolysis is used by the cytosolic enzyme glycerol-3-phosphate dehydrogenase [NAD(+)] to synthesize sn-glycerol 3-phosphate. Second, the mitochondrial outer membrane enzyme glycerol-3-phosphate acyltransferase esterifies an acyl-group to the sn-1 position of sn-glycerol 3-phosphate to form 1-acyl-sn-glycerol 3-phosphate (lysophosphatidic acid or LPA). Third, the enzyme 1-acyl-sn-glycerol-3-phosphate acyltransferase converts LPA into phosphatidic acid (PA or 1,2-diacyl-sn-glycerol 3-phosphate) by esterifying an acyl-group to the sn-2 position of the glycerol backbone. PA is then transferred to the inner mitochondrial membrane to continue cardiolipin synthesis. Fourth, magnesium-dependent phosphatidate cytidylyltransferase catalyzes the conversion of PA into CDP-diacylglycerol. Fifth, CDP-diacylglycerol--glycerol-3-phosphate 3-phosphatidyltransferase synthesizes phosphatidylglycerophosphate (PGP). Sixth, phosphatidylglycerophosphatase and protein-tyrosine phosphatase dephosphorylates PGP to form phosphatidylglycerol (PG). Last, cardiolipin synthase catalyzes the synthesis of cardiolipin by transferring a phosphatidyl group from a second CDP-diacylglycerol to PG. It requires a divalent metal cation cofactor.

Reactions among these elements
1. Dihydroxyacetone phosphate + NADH => Glycerol 3-phosphate + NAD; catalyst: Glycerol-3-phosphate dehydrogenase [NAD(+)], cytoplasmic (GPD1)
2. Stearidonoyl-CoA + Glycerol 3-phosphate => Coenzyme A + LysoPA(18:4(6Z,9Z,12Z,15Z)/0:0); catalyst: Glycerol-3-phosphate acyltransferase (GPAM)

Proteins
Glycerol-3-phosphate dehydrogenase [NAD(+)], cytoplasmic (GPD1, P21695); 1-Acyl-sn-glycerol-3-phosphate acyltransferase epsilon (AGPAT5, Q9NUQ2); Phosphatidate cytidylyltransferase 2 (CDS2, O95674); CDP-diacylglycerol--glycerol-3-phosphate 3-phosphatidyltransferase, mitochondrial (PGS1, Q32NB8); Phosphatidylglycerophosphatase and protein-tyrosine phosphatase 1 (PTPMT1, Q8WUK0); Cardiolipin synthase (CRLS1, Q9UJA2); Glycerol-3-phosphate acyltransferase

Genes in the diagram
GPAM

Metabolites
CDP-DG(18:0/20:4(5Z,8Z,11Z,14Z)); Coenzyme A; Cytidine monophosphate; Cytidine triphosphate; Dihydroxyacetone phosphate; Glycerol 3-phosphate; Hydrogen Ion; LysoPA(18:4(6Z,9Z,12Z,15Z)/0:0); NAD; NADH; Oleoyl-CoA; PA(18:4(6Z,9Z,12Z,15Z)/18:1(9Z)); PG(16:0/16:0); Phosphate; Pyrophosphate; Stearidonoyl-CoA; Water

References
PMID 16678169, PMID 21173190, PMID 22409430, PMID 16460752, PMID 24549054, PMID 7772607, PMID 14702039, PMID 17974005